A KEGG organism pathway
Organism: Pseudonocardia sp. HH130630-07 (Prokaryotes > Bacteria > Actinomycetota > Pseudonocardia)
Projected from a reference pathway through KEGG orthologs, so not all of it need apply to this organism.
Only part of this genome's gene assignments is listed here.

## Reaction sequence 1
1. beta-D-Glucose 6-phosphate => D-Glucono-1,5-lactone 6-phosphate. beta-D-Glucose 6-phosphate + NADP+ <=> D-Glucono-1,5-lactone 6-phosphate + NADPH + H+ (R02736, EC 1.1.1.363, 1.1.1.49). Catalysed by glucose-6-phosphate 1-dehydrogenase: AFB00_07170, AFB00_24990, AFB00_26785. Alternatively: beta-D-Glucose 6-phosphate + NAD+ <=> D-Glucono-1,5-lactone 6-phosphate + NADH + H+ (R10907, EC 1.1.1.363). Catalysed by glucose-6-phosphate 1-dehydrogenase: AFB00_07170, AFB00_24990, AFB00_26785.
2. D-Glucono-1,5-lactone 6-phosphate => 6-Phospho-D-gluconate. D-Glucono-1,5-lactone 6-phosphate + H2O <=> 6-Phospho-D-gluconate (R02035, EC 3.1.1.31). Catalysed by 6-phosphogluconolactonase: AFB00_24980.
3. 6-Phospho-D-gluconate => D-Ribulose 5-phosphate. 6-Phospho-D-gluconate + NADP+ <=> D-Ribulose 5-phosphate + CO2 + NADPH + H+ (R01528, EC 1.1.1.44). Catalysed by 6-phosphogluconate dehydrogenase: AFB00_11170, AFB00_19030. Alternatively: 6-Phospho-D-gluconate + NAD+ <=> D-Ribulose 5-phosphate + CO2 + NADH + H+ (R10221, EC 1.1.1.343). Catalysed by 6-phosphogluconate dehydrogenase: AFB00_11170, AFB00_19030.
4. D-Ribulose 5-phosphate <=> D-Xylulose 5-phosphate (R01529, EC 5.1.3.1). Catalysed by ribulose-phosphate 3-epimerase: AFB00_28245.
5. From the product of step 3: D-Ribulose 5-phosphate <=> D-Ribose 5-phosphate. D-Ribose 5-phosphate <=> D-Ribulose 5-phosphate (R01056, EC 5.3.1.6). Catalysed by ribose 5-phosphate isomerase B: AFB00_03870, AFB00_06100, AFB00_09155.
6. D-Ribose 5-phosphate + D-Xylulose 5-phosphate <=> Sedoheptulose 7-phosphate + D-Glyceraldehyde 3-phosphate. Sedoheptulose 7-phosphate + D-Glyceraldehyde 3-phosphate <=> D-Ribose 5-phosphate + D-Xylulose 5-phosphate (R01641, EC 2.2.1.1). Catalysed by transketolase: AFB00_05845, AFB00_05850, AFB00_25005.
7. Sedoheptulose 7-phosphate + D-Glyceraldehyde 3-phosphate <=> D-Erythrose 4-phosphate + D-Fructose 6-phosphate (R08575, EC 2.2.1.2). Catalysed by transaldolase: AFB00_25000.
8. D-Erythrose 4-phosphate + D-Xylulose 5-phosphate <=> D-Fructose 6-phosphate + D-Glyceraldehyde 3-phosphate. D-Fructose 6-phosphate + D-Glyceraldehyde 3-phosphate <=> D-Erythrose 4-phosphate + D-Xylulose 5-phosphate (R01067, EC 2.2.1.1). Catalysed by transketolase: AFB00_05845, AFB00_05850, AFB00_25005.
9. D-Fructose 6-phosphate <=> alpha-D-Glucose 6-phosphate. alpha-D-Glucose 6-phosphate <=> D-Fructose 6-phosphate (R13199, EC 5.3.1.9). Catalysed by glucose-6-phosphate isomerase: AFB00_01315, AFB00_24995.
10. alpha-D-Glucose 6-phosphate <=> beta-D-Glucose 6-phosphate (R02739, EC 5.3.1.9). Catalysed by glucose-6-phosphate isomerase: AFB00_01315, AFB00_24995.

## Reaction sequence 2
1. beta-D-Glucose 6-phosphate => D-Glucono-1,5-lactone 6-phosphate. Reaction R02736 (AFB00_07170, AFB00_24990, AFB00_26785), as in step 1 of reaction sequence 1.
2. D-Glucono-1,5-lactone 6-phosphate => 6-Phospho-D-gluconate. Reaction R02035 (AFB00_24980), as in step 2 of reaction sequence 1.
3. 6-Phospho-D-gluconate => 2-Dehydro-3-deoxy-6-phospho-D-gluconate. 6-Phospho-D-gluconate <=> 2-Dehydro-3-deoxy-6-phospho-D-gluconate + H2O (R02036, EC 4.2.1.12). Catalysed by phosphogluconate dehydratase: AFB00_26765.
4. 2-Dehydro-3-deoxy-6-phospho-D-gluconate <=> D-Glyceraldehyde 3-phosphate + Pyruvate (R05605, EC 4.1.2.14). Catalysed by 2-dehydro-3-deoxyphosphogluconate aldolase / (4S)-4-hydroxy-2-oxoglutarate aldolase: AFB00_26760, AFB00_28880.

## Reaction sequence 3 (genes listed for only part of it)
1. D-Ribulose 5-phosphate + Formaldehyde <=> D-arabino-Hex-3-ulose 6-phosphate. Reaction R05338.
2. D-arabino-Hex-3-ulose 6-phosphate <=> D-Fructose 6-phosphate. Reaction R05339.
3. D-Fructose 6-phosphate => D-Fructose 1,6-bisphosphate. ATP + D-Fructose 6-phosphate <=> ADP + D-Fructose 1,6-bisphosphate (R00756, EC 2.7.1.11). Catalysed by 6-phosphofructokinase 1: AFB00_12905.
4. D-Fructose 1,6-bisphosphate <=> D-Glyceraldehyde 3-phosphate. D-Fructose 1,6-bisphosphate <=> Glycerone phosphate + D-Glyceraldehyde 3-phosphate (R01068, EC 4.1.2.13). Catalysed by fructose-bisphosphate aldolase, class II: AFB00_11935, AFB00_18720.

## Further reactions
* D-Ribose 5-phosphate <=> 5-Phospho-alpha-D-ribose 1-diphosphate. ATP + D-Ribose 5-phosphate <=> AMP + 5-Phospho-alpha-D-ribose 1-diphosphate (R01049, EC 2.7.6.1). Catalysed by ribose-phosphate pyrophosphokinase: AFB00_07040.
* 2-Dehydro-3-deoxy-D-gluconate => 2-Dehydro-3-deoxy-6-phospho-D-gluconate. ATP + 2-Dehydro-3-deoxy-D-gluconate <=> ADP + 2-Dehydro-3-deoxy-6-phospho-D-gluconate (R01541, EC 2.7.1.45). Catalysed by 2-dehydro-3-deoxygluconokinase: AFB00_06960, AFB00_28875.
* D-Fructose 1,6-bisphosphate => D-Fructose 6-phosphate. D-Fructose 1,6-bisphosphate + H2O <=> D-Fructose 6-phosphate + Orthophosphate (R00762, EC 3.1.3.11). Catalysed by fructose-1,6-bisphosphatase II: AFB00_06635.
* alpha-D-Glucose 6-phosphate <=> beta-D-Fructose 6-phosphate (R02740, EC 5.3.1.9). Catalysed by glucose-6-phosphate isomerase: AFB00_01315, AFB00_24995.
* D-Gluconic acid => 6-Phospho-D-gluconate. ATP + D-Gluconic acid <=> ADP + 6-Phospho-D-gluconate (R01737, EC 2.7.1.12). Catalysed by gluconokinase: AFB00_05560.
* D-Glucono-1,5-lactone => D-Gluconic acid. D-Glucono-1,5-lactone + H2O <=> D-Gluconic acid (R01519, EC 3.1.1.17). Catalysed by gluconolactonase: AFB00_08735, AFB00_24645.
* D-Ribose <=> D-Ribose 5-phosphate. ATP + D-Ribose <=> ADP + D-Ribose 5-phosphate (R01051, EC 2.7.1.15). Catalysed by ribokinase: AFB00_00855, AFB00_27830.
* alpha-D-Ribose 1-phosphate <=> D-Ribose 5-phosphate (R01057, EC 5.4.2.2). Catalysed by phosphoglucomutase: AFB00_26655.
* 2-Deoxy-D-ribose 5-phosphate <=> D-Glyceraldehyde 3-phosphate. 2-Deoxy-D-ribose 5-phosphate <=> D-Glyceraldehyde 3-phosphate + Acetaldehyde (R01066, EC 4.1.2.4). Catalysed by deoxyribose-phosphate aldolase: AFB00_11030.
* Deoxyribose <=> 2-Deoxy-D-ribose 5-phosphate. 2-Deoxy-D-ribose 5-phosphate + ADP <=> Deoxyribose + ATP (R02750, EC 2.7.1.15). Catalysed by ribokinase: AFB00_00855, AFB00_27830.

Name of this pathway: Pentose phosphate pathway - Pseudonocardia sp. HH130630-07
KEGG pathway phh00030
Class: Metabolism > Carbohydrate metabolism

## Modules complete in this genome
* Pentose phosphate pathway (Pentose phosphate cycle) (M00004)
* PRPP biosynthesis, ribose-5P => PRPP (M00005)
* Pentose phosphate pathway, oxidative phase, glucose-6P => ribulose-5P (M00006)
* Pentose phosphate pathway, non-oxidative phase, fructose-6P => ribose-5P (M00007)
* Entner-Doudoroff pathway, glucose-6P => glyceraldehyde-3P + pyruvate (M00008)
